Model Exported from COBRA Toolbox (emilpaulitz/PCM): MetaCyc:L-Ndelta-acetylornithine biosynthesis
Organism: an organism or community that the file does not name
4 reactions.

1. L-ornithine:2-oxo-acid aminotransferase
   alpha-Ketoglutarate, 2-Oxoglutarate + L-Ornithine + H+, proton => Glutamate + L-glutamic  (chloroplast)
   Note: Evidence and GPR from Uniprot or BRENDA

2. L-ornithine:2-oxo-acid aminotransferase (reversible)
   Glutamate + L-glutamic => alpha-Ketoglutarate, 2-Oxoglutarate + L-Ornithine + H+, proton  (chloroplast)
   Note: Evidence and GPR from Uniprot or BRENDA

3. (spontaneous) (reversible)
   H2O, water + H+, proton + (S)-1-pyrroline-5-carboxylate => L-glutamic  (chloroplast)

4. (spontaneous)
   L-glutamic => H2O, water + H+, proton + (S)-1-pyrroline-5-carboxylate  (chloroplast)